# Cardiolipin Biosynthesis CL(i-14:0/i-15:0/i-15:0/17:0) (PW538865)

Organism: Mus musculus
Category: Metabolic
Propagated by homology from PW450222

## Description
Cardiolipin (CL) is an important component of the inner mitochondrial membrane where it constitutes about 20% of the total lipid composition. It is essential for the optimal function of numerous enzymes that are involved in mitochondrial energy metabolism (Wikipedia). Cardiolipin biosynthesis occurs mainly in the mitochondria, but there also exists an alternative synthesis route for CDP-diacylglycerol that takes place in the endoplasmic reticulum. This second route may supplement this pathway. All membrane-localized enzymes are coloured dark green in the image. First, dihydroxyacetone phosphate (or glycerone phosphate) from glycolysis is used by the cytosolic enzyme glycerol-3-phosphate dehydrogenase [NAD(+)] to synthesize sn-glycerol 3-phosphate. Second, the mitochondrial outer membrane enzyme glycerol-3-phosphate acyltransferase esterifies an acyl-group to the sn-1 position of sn-glycerol 3-phosphate to form 1-acyl-sn-glycerol 3-phosphate (lysophosphatidic acid or LPA). Third, the enzyme 1-acyl-sn-glycerol-3-phosphate acyltransferase converts LPA into phosphatidic acid (PA or 1,2-diacyl-sn-glycerol 3-phosphate) by esterifying an acyl-group to the sn-2 position of the glycerol backbone. PA is then transferred to the inner mitochondrial membrane to continue cardiolipin synthesis. Fourth, magnesium-dependent phosphatidate cytidylyltransferase catalyzes the conversion of PA into CDP-diacylglycerol. Fifth, CDP-diacylglycerol--glycerol-3-phosphate 3-phosphatidyltransferase synthesizes phosphatidylglycerophosphate (PGP). Sixth, phosphatidylglycerophosphatase and protein-tyrosine phosphatase dephosphorylates PGP to form phosphatidylglycerol (PG). Last, cardiolipin synthase catalyzes the synthesis of cardiolipin by transferring a phosphatidyl group from a second CDP-diacylglycerol to PG. It requires a divalent metal cation cofactor.

## Reactions among these elements
1. Dihydroxyacetone phosphate + NADH => Glycerol 3-phosphate + NAD; enzyme: Glycerol-3-phosphate dehydrogenase [NAD(+)], cytoplasmic (Gpd1)
2. Isotetradecanoyl-CoA + Glycerol 3-phosphate => Coenzyme A + LysoPA(i-14:0/0:0); enzyme: Glycerol-3-phosphate acyltransferase
3. LysoPA(i-14:0/0:0) + Isopentadecanoyl-CoA => PA(i-14:0/i-15:0) + Coenzyme A; enzyme: 1-Acyl-sn-glycerol-3-phosphate acyltransferase epsilon
4. Cytidine triphosphate + PA(i-14:0/i-15:0) => Pyrophosphate + CDP-DG(i-14:0/i-15:0); enzyme: Phosphatidate cytidylyltransferase 2
5. CDP-DG(i-14:0/i-15:0) + Glycerol 3-phosphate => PGP(i-14:0/i-15:0) + Cytidine monophosphate; enzyme: CDP-diacylglycerol--glycerol-3-phosphate 3-phosphatidyltransferase, mitochondrial

## Proteins
Glycerol-3-phosphate dehydrogenase [NAD(+)], cytoplasmic (Gpd1, P13707); Glycerol-3-phosphate dehydrogenase [NAD(+)], cytoplasmic (Gpd1, Q5DTS5); 1-Acyl-sn-glycerol-3-phosphate acyltransferase epsilon (Agpat5, Q9D1E8); 1-acyl-sn-glycerol-3-phosphate acyltransferase epsilon (Agpat5, Q8CGN6); Phosphatidate cytidylyltransferase 2 (Cds2, Q99L43); Phosphatidate cytidylyltransferase 2 (Cds2, Q6NSU1); CDP-diacylglycerol--glycerol-3-phosphate 3-phosphatidyltransferase, mitochondrial (Pgs1, Q8BHF7); CDP-diacylglycerol--glycerol-3-phosphate 3-phosphatidyltransferase, mitochondrial (Pgs1, Q8R4R7); Phosphatidylglycerophosphatase and protein-tyrosine phosphatase 1 (Ptpmt1, Q66GT5); Phosphatidylglycerophosphatase and protein-tyrosine phosphatase 1 (Ptpmt1, Q9D622); Glycerol-3-phosphate acyltransferase; Cardiolipin synthase

## Genes in the diagram
Gpam, Crls1

## Metabolites
CDP-DG(i-14:0/i-15:0); Coenzyme A; Cytidine monophosphate; Cytidine triphosphate; Dihydroxyacetone phosphate; Glycerol 3-phosphate; Hydrogen Ion; Isopentadecanoyl-CoA; Isotetradecanoyl-CoA; LysoPA(i-14:0/0:0); NAD; NADH; PA(i-14:0/i-15:0); PG(16:0/16:0); PGP(i-14:0/i-15:0); Phosphate; Pyrophosphate; Water